One subsystem of Gut microbiome atlas model msp_0285, a genome-scale metabolic model of [Clostridium] sp. CAG:217 / Clostridiales bacterium CIM:MAG 317 1 (metagenomic species pangenome msp_0285): 161 reactions.
The model file names no subsystems; reactions are grouped by the subsystem or pathway that their identifiers have in BiGG, VMH, KEGG or MetaCyc, so a group may be only a fragment of its pathway.

- 2 H+ [cytosol] + 2 Cytochrome c3+ [cytosol] + Ubiquinol-8 [cytosol] -> 2 Cytochrome c2+ [cytosol] + Ubiquinone-8 [cytosol] + 4 H+ [extracellularC]. cytochrome-c reductase (ubiquinol8: 4 protons translocated) (EC 1.10.2.2), no gene assigned.
- Cl- [boundary] <-> Cl- [cytosol]. t_Cl, no gene assigned.
- Sulfate [boundary] <-> Sulfate [cytosol]. t_Sulfate, no gene assigned.
- Cu2+ [boundary] <-> Cu2+ [cytosol]. t_Cu2+, no gene assigned.
- Mg [boundary] <-> Mg [cytosol]. t_Mg, no gene assigned.
- Ca2+ [boundary] <-> Ca2+ [cytosol]. t_Ca2+, no gene assigned.
- NH3 [boundary] <-> NH3 [cytosol]. t_NH3, no gene assigned.
- H2O [boundary] <-> H2O [cytosol]. t_H2O, no gene assigned.
- Biomass [boundary] <-> Biomass [cytosol]. t_Biomass, no gene assigned.
- Butyrate [boundary] <-> Butyrate [cytosol]. t_Butyrate, no gene assigned.
- D-Lactate [boundary] <-> D-Lactate [cytosol]. t_D-Lactate, no gene assigned.
- Ethanol [boundary] <-> Ethanol [cytosol]. t_Ethanol, no gene assigned.
- Formate [boundary] <-> Formate [cytosol]. t_Formate, no gene assigned.
- H2 [boundary] <-> H2 [cytosol]. t_H2, no gene assigned.
- L-Lactate [boundary] <-> L-Lactate [cytosol]. t_L-Lactate, no gene assigned.
- Nitrite [boundary] <-> Nitrite [cytosol]. t_Nitrite, no gene assigned.
- Phosphate [boundary] <-> Phosphate [cytosol]. t_Phosphate, no gene assigned.
- Propionate [boundary] <-> Propionate [cytosol]. t_Propionate, no gene assigned.
- O2 [boundary] <-> O2 [cytosol]. t_O2, no gene assigned.
- D-Glucose [boundary] <-> D-Glucose [cytosol]. t_D-Glucose, no gene assigned.
- CO2 [boundary] <-> CO2 [cytosol]. t_CO2, no gene assigned.
- Acetate [boundary] <-> Acetate [cytosol]. t_Acetate, no gene assigned.
- Succinate [boundary] <-> Succinate [cytosol]. t_Succinate, no gene assigned.
- H2S [boundary] <-> H2S [cytosol]. t_H2S, no gene assigned.
- Fe2+ [boundary] <-> Fe2+ [cytosol]. t_Fe2, no gene assigned.
- fe3 [boundary] <-> fe3 [cytosol]. t_fe3, no gene assigned.
- Acetaldehyde [boundary] <-> Acetaldehyde [cytosol]. t_Acetaldehyde, no gene assigned.
- Adenosine [boundary] <-> Adenosine [cytosol]. t_Adenosine, no gene assigned.
- AMP [boundary] <-> AMP [cytosol]. t_AMP, no gene assigned.
- Amylotriose [boundary] <-> Amylotriose [cytosol]. t_Amylotriose, no gene assigned.
- BIOT [boundary] <-> BIOT [cytosol]. t_BIOT, no gene assigned.
- Choline [boundary] <-> Choline [cytosol]. t_Choline, no gene assigned.
- Cytidine [boundary] <-> Cytidine [cytosol]. t_Cytidine, no gene assigned.
- Cytosine [boundary] <-> Cytosine [cytosol]. t_Cytosine, no gene assigned.
- D-Alanine [boundary] <-> D-Alanine [cytosol]. t_DAlanine, no gene assigned.
- Deoxyadenosine [boundary] <-> Deoxyadenosine [cytosol]. t_Deoxyadenosine, no gene assigned.
- Deoxyguanosine [boundary] <-> Deoxyguanosine [cytosol]. t_Deoxyguanosine, no gene assigned.
- Deoxyinosine [boundary] <-> Deoxyinosine [cytosol]. t_Deoxyinosine, no gene assigned.
- Deoxyuridine [boundary] <-> Deoxyuridine [cytosol]. t_Deoxyuridine, no gene assigned.
- D-Ribose [boundary] <-> D-Ribose [cytosol]. t_DRibose, no gene assigned.
- D-Serine [boundary] <-> D-Serine [cytosol]. t_DSerine, no gene assigned.
- GLUM [boundary] <-> GLUM [cytosol]. t_GLUM, no gene assigned.
- Glycerol [boundary] <-> Glycerol [cytosol]. t_Glycerol, no gene assigned.
- GSH [boundary] <-> GSH [cytosol]. t_GSH, no gene assigned.
- Guanine [boundary] <-> Guanine [cytosol]. t_Guanine, no gene assigned.
- H2S2O3 [boundary] <-> H2S2O3 [cytosol]. t_H2S2O3, no gene assigned.
- Heme [boundary] <-> Heme [cytosol]. t_Heme, no gene assigned.
- Homocysteine [boundary] <-> Homocysteine [cytosol]. t_Homocysteine, no gene assigned.
- HYXN [boundary] <-> HYXN [cytosol]. t_HYXN, no gene assigned.
- Inosine [boundary] <-> Inosine [cytosol]. t_Inosine, no gene assigned.
- LACT [boundary] <-> LACT [cytosol]. t_LACT, no gene assigned.
- L-Alanine [boundary] <-> L-Alanine [cytosol]. t_LAlanine, no gene assigned.
- L-Arabinose [boundary] <-> L-Arabinose [cytosol]. t_LArabinose, no gene assigned.
- L-Arginine [boundary] <-> L-Arginine [cytosol]. t_LArginine, no gene assigned.
- L-Asparagine [boundary] <-> L-Asparagine [cytosol]. t_LAsparagine, no gene assigned.
- L-Aspartate [boundary] <-> L-Aspartate [cytosol]. t_LAspartate, no gene assigned.
- L-Cysteine [boundary] <-> L-Cysteine [cytosol]. t_LCysteine, no gene assigned.
- L-Glutamate [boundary] <-> L-Glutamate [cytosol]. t_LGlutamate, no gene assigned.
- L-Glutamine [boundary] <-> L-Glutamine [cytosol]. t_LGlutamine, no gene assigned.
- L-Histidine [boundary] <-> L-Histidine [cytosol]. t_LHistidine, no gene assigned.
- L-Inositol [boundary] <-> L-Inositol [cytosol]. t_LInositol, no gene assigned.
- L-Isoleucine [boundary] <-> L-Isoleucine [cytosol]. t_LIsoleucine, no gene assigned.
- L-Leucine [boundary] <-> L-Leucine [cytosol]. t_LLeucine, no gene assigned.
- L-Lysine [boundary] <-> L-Lysine [cytosol]. t_LLysine, no gene assigned.
- L-Methionine [boundary] <-> L-Methionine [cytosol]. t_LMethionine, no gene assigned.
- L-Phenylalanine [boundary] <-> L-Phenylalanine [cytosol]. t_LPhenylalanine, no gene assigned.
- L-Threonine [boundary] <-> L-Threonine [cytosol]. t_LThreonine, no gene assigned.
- L-Tryptophan [boundary] <-> L-Tryptophan [cytosol]. t_LTryptophan, no gene assigned.
- L-Tyrosine [boundary] <-> L-Tyrosine [cytosol]. t_LTyrosine, no gene assigned.
- L-Valine [boundary] <-> L-Valine [cytosol]. t_LValine, no gene assigned.
- Maltose [boundary] <-> Maltose [cytosol]. t_Maltose, no gene assigned.
- Niacin [boundary] <-> Niacin [cytosol]. t_Niacin, no gene assigned.
- Ornithine [boundary] <-> Ornithine [cytosol]. t_Ornithine, no gene assigned.
- PPi [boundary] <-> PPi [cytosol]. t_PPi, no gene assigned.
- Pyridoxol [boundary] <-> Pyridoxol [cytosol]. t_Pyridoxol, no gene assigned.
- XAN [boundary] <-> XAN [cytosol]. t_XAN, no gene assigned.
- 1,3-Propanediol [boundary] <-> 1,3-Propanediol [cytosol]. t_1,3Propanediol, no gene assigned.
- 5'-Deoxyadenosine [boundary] <-> 5'-Deoxyadenosine [cytosol]. t_5Deoxyadenosine, no gene assigned.
- Acetoacetate [boundary] <-> Acetoacetate [cytosol]. t_Acetoacetate, no gene assigned.
- Calomide [boundary] <-> Calomide [cytosol]. t_Calomide, no gene assigned.
- Cbl [boundary] <-> Cbl [cytosol]. t_Cbl, no gene assigned.
- Citrate [boundary] <-> Citrate [cytosol]. t_Citrate, no gene assigned.
- Cys-Gly [boundary] <-> Cys-Gly [cytosol]. t_CysGly, no gene assigned.
- Dulcose [boundary] <-> Dulcose [cytosol]. t_Dulcose, no gene assigned.
- Glycine [boundary] <-> Glycine [cytosol]. t_Glycine, no gene assigned.
- Glycolaldehyde [boundary] <-> Glycolaldehyde [cytosol]. t_Glycolaldehyde, no gene assigned.
- L-Proline [boundary] <-> L-Proline [cytosol]. t_LProline, no gene assigned.
- Maltohexaose [boundary] <-> Maltohexaose [cytosol]. t_Maltohexaose, no gene assigned.
- Methanol [boundary] <-> Methanol [cytosol]. t_Methanol, no gene assigned.
- N-Acetyl-D-glucosamine [boundary] <-> N-Acetyl-D-glucosamine [cytosol]. t_NAcetylDglucosamine, no gene assigned.
- PM [boundary] <-> PM [cytosol]. t_PM, no gene assigned.
- Putrescine [boundary] <-> Putrescine [cytosol]. t_Putrescine, no gene assigned.
- Pyridoxal [boundary] <-> Pyridoxal [cytosol]. t_Pyridoxal, no gene assigned.
- Riboflavin [boundary] <-> Riboflavin [cytosol]. t_Riboflavin, no gene assigned.
- Sorbitol [boundary] <-> Sorbitol [cytosol]. t_Sorbitol, no gene assigned.
- Spermidine [boundary] <-> Spermidine [cytosol]. t_Spermidine, no gene assigned.
- Sucrose [boundary] <-> Sucrose [cytosol]. t_Sucrose, no gene assigned.
- Taurine [boundary] <-> Taurine [cytosol]. t_Taurine, no gene assigned.
- Thiamin [boundary] <-> Thiamin [cytosol]. t_Thiamin, no gene assigned.
- Thymidine [boundary] <-> Thymidine [cytosol]. t_Thymidine, no gene assigned.
- Thyminose [boundary] <-> Thyminose [cytosol]. t_Thyminose, no gene assigned.
- Uracil [boundary] <-> Uracil [cytosol]. t_Uracil, no gene assigned.
- Uridine [boundary] <-> Uridine [cytosol]. t_Uridine, no gene assigned.
- Mn2+ [boundary] <-> Mn2+ [cytosol]. t_Mn2+, no gene assigned.
- Formaldehyde [boundary] <-> Formaldehyde [cytosol]. t_Formaldehyde, no gene assigned.
- Fumarate [boundary] <-> Fumarate [cytosol]. t_Fumarate, no gene assigned.
- Adenine [boundary] <-> Adenine [cytosol]. t_Adenine, no gene assigned.
- Nicotinamide [boundary] <-> Nicotinamide [cytosol]. t_Nicotinamide, no gene assigned.
- Co2+ [boundary] <-> Co2+ [cytosol]. t_Co2+, no gene assigned.
- D-Arabinose [boundary] <-> D-Arabinose [cytosol]. t_D-Arabinose, no gene assigned.
- D-Glutamate [boundary] <-> D-Glutamate [cytosol]. t_D-Glutamate, no gene assigned.
- Nitrate [boundary] <-> Nitrate [cytosol]. t_Nitrate, no gene assigned.
- Chorismate [boundary] <-> Chorismate [cytosol]. t_Chorismate, no gene assigned.
- Folate [boundary] <-> Folate [cytosol]. t_Folate, no gene assigned.
- N-Acetyl-D-mannosamine [boundary] <-> N-Acetyl-D-mannosamine [cytosol]. t_N-Acetyl-D-mannosamine, no gene assigned.
- Siroheme [boundary] <-> Siroheme [cytosol]. t_Siroheme, no gene assigned.
- Menaquinone 7 [boundary] <-> Menaquinone 7 [cytosol]. t_Menaquinone 7, no gene assigned.
- NADH [cytosol] + 5 H+ [cytosol] + Menaquinone 7 [cytosol] -> NAD [cytosol] + mql7 [cytosol] + 4 H+ [extracellularC]. NADH dehydrogenase (menaquinone-7 & 4 protons) (EC 1.6.5.3), no gene assigned.
- H+ [cytosol] + 2 Cytochrome c3+ [cytosol] + mql7 [cytosol] -> 2 Cytochrome c2+ [cytosol] + Menaquinone 7 [cytosol] + 3 H+ [extracellularC]. cytochrome-c reductase (menaquinol 7: 3 protons) (EC 1.10.2.2), no gene assigned.
- NADH [cytosol] + 3 H+ [cytosol] + Menaquinone 7 [cytosol] -> NAD [cytosol] + mql7 [cytosol] + 2 H+ [extracellularC]. NADH dehydrogenase (Menaquinone 7 & 2 protons), no gene assigned.
- 2-Demethylmenaquinone 8 [boundary] <-> 2-Demethylmenaquinone 8 [cytosol]. t_2-Demethylmenaquinone 8, no gene assigned.
- NADH [cytosol] + 2-Demethylmenaquinone 8 [cytosol] + H+ [extracellularC] -> NAD [cytosol] + 2-Demethylmenaquinol 8 [cytosol]. NADH dehydrogenase (demethylmenaquinone-8 & 3 protons) (periplasm) (EC 1.6.5.3), no gene assigned.
- NADH [cytosol] + 3.8 H+ [cytosol] + 2-Demethylmenaquinone 8 [cytosol] -> NAD [cytosol] + 2-Demethylmenaquinol 8 [cytosol] + 2.8 H+ [extracellularC]. NADH dehydrogenase (demethylmenaquinone-8 & 2.8 protons) (EC 1.6.5.3), no gene assigned.
- Menaquinone 8 [boundary] <-> Menaquinone 8 [cytosol]. t_Menaquinone 8, no gene assigned.
- NADH [cytosol] + 4 H+ [cytosol] + Menaquinone 8 [cytosol] -> NAD [cytosol] + Menaquinol 8 [cytosol] + 3 H+ [extracellularC]. NADH dehydrogenase (menaquinone-8 & 3 protons) (periplasm) (EC 1.6.5.3), no gene assigned.
- NADH [cytosol] + 3 H+ [cytosol] + Menaquinone 8 [cytosol] -> NAD [cytosol] + Menaquinol 8 [cytosol] + 2 H+ [extracellularC]. NADH dehydrogenase (menaquinone-8 & 2 protons) (EC 1.6.5.3), no gene assigned.
- Ubiquinone-8 [boundary] <-> Ubiquinone-8 [cytosol]. t_Ubiquinone-8, no gene assigned.
- 2-Oxobutyrate [boundary] <-> 2-Oxobutyrate [cytosol]. t_2-Oxobutyrate, no gene assigned.
- 3MOP [boundary] <-> 3MOP [cytosol]. t_3MOP, no gene assigned.
- ABEE [boundary] <-> ABEE [cytosol]. t_ABEE, no gene assigned.
- Neu5Ac [boundary] <-> Neu5Ac [cytosol]. t_Neu5Ac, no gene assigned.
- Glycerol-3-phosphate [boundary] <-> Glycerol-3-phosphate [cytosol]. t_Glycerol-3-phosphate, no gene assigned.
- H+ [boundary] <-> H+ [cytosol]. t_H+, no gene assigned.
- indol [boundary] <-> indol [cytosol]. t_indol, no gene assigned.
- Nicotinamide ribonucleotide [boundary] <-> Nicotinamide ribonucleotide [cytosol]. t_Nicotinamide ribonucleotide, no gene assigned.
- PAN [boundary] <-> PAN [cytosol]. t_PAN, no gene assigned.
- Pyridoxal phosphate [boundary] <-> Pyridoxal phosphate [cytosol]. t_Pyridoxal phosphate, no gene assigned.
- Zn2+ [boundary] <-> Zn2+ [cytosol]. t_Zn2+, no gene assigned.
- 1,2-Diacyl-sn-glycerol dioctadecanoyl [boundary] <-> 1,2-Diacyl-sn-glycerol dioctadecanoyl [cytosol]. t_1,2-Diacyl-sn-glycerol dioctadecanoyl, no gene assigned.
- meso-2,6-Diaminopimelate [boundary] <-> meso-2,6-Diaminopimelate [cytosol]. t_meso-2,6-Diaminopimelate, no gene assigned.
- L-Serine [boundary] <-> L-Serine [cytosol]. t_L-Serine, no gene assigned.
- D-Fructose [boundary] <-> D-Fructose [cytosol]. t_D-Fructose, no gene assigned.
- D-Mannose [boundary] <-> D-Mannose [cytosol]. t_D-Mannose, no gene assigned.
- beta D-Galactose [boundary] <-> beta D-Galactose [cytosol]. t_beta D-Galactose, no gene assigned.
- L-Fucose [boundary] <-> L-Fucose [cytosol]. t_L-Fucose, no gene assigned.
- Arabinan [boundary] <-> Arabinan [cytosol]. t_Arabinan, no gene assigned.
- Starch [boundary] <-> Starch [cytosol]. t_Starch, no gene assigned.
- octanoate [boundary] <-> octanoate [cytosol]. t_octanoate, no gene assigned.
- Melibiose [boundary] <-> Melibiose [cytosol]. t_Melibiose, no gene assigned.
- Amylose [boundary] <-> Amylose [cytosol]. t_Amylose, no gene assigned.
- Melitose [boundary] <-> Melitose [cytosol]. t_Raffinose_Melitose, no gene assigned.
- Isovaleric acid [boundary] <-> Isovaleric acid [cytosol]. t_Isovaleric_acid, no gene assigned.
- H2O2 [boundary] <-> H2O2 [cytosol]. t_H2O2, no gene assigned.
- NO [boundary] <-> NO [cytosol]. t_Nitric_oxide, no gene assigned.
- NADH [cytosol] + 4 H+ [cytosol] + Ubiquinone-8 [cytosol] -> NAD [cytosol] + Ubiquinol-8 [cytosol] + 3 H+ [extracellularC]. NADH dehydrogenase (ubiquinone-8 & 3 protons) (periplasm) (EC 1.6.5.3), no gene assigned.
- QH2 [cytosol] -> Q [cytosol] + 2 H+ [extracellularC]. NADH:ubiquinone oxidoreductase (EC 1.6.5.3, 1.6.99.3), no gene assigned.
- NADH [cytosol] + 5 H+ [cytosol] + Ubiquinone-8 [cytosol] -> NAD [cytosol] + Ubiquinol-8 [cytosol] + 4 H+ [extracellularC]. NADH dehydrogenase (ubiquinone-8 & 4 protons) (EC 1.6.5.3), no gene assigned.
- NADH [cytosol] + 5 H+ [cytosol] + methylmenaquinone 7 [cytosol] -> NAD [cytosol] + methymenaquinol 7 [cytosol] + 4 H+ [extracellularC]. NADH dehydrogenase (methylmenaquinone-7 & 4 protons) (EC 1.6.5.3), no gene assigned.
- NADH [cytosol] + 4.5 H+ [cytosol] + Ubiquinone-8 [cytosol] -> NAD [cytosol] + Ubiquinol-8 [cytosol] + 3.5 H+ [extracellularC]. NADH dehydrogenase (ubiquinone-8 & 3.5 protons) (EC 1.6.5.3), no gene assigned.
- Sulfite [boundary] <-> Sulfite [cytosol]. t_Sulfite, no gene assigned.
- 1.5 H+ [cytosol] + 2 Cytochrome c3+ [cytosol] + Ubiquinol-6 [cytosol] -> 2 Cytochrome c2+ [cytosol] + Ubiquinone-6 [cytosol] + 3.5 H+ [extracellularC]. ubiquinol-6 cytochrome c reductase, no gene assigned.

Subsystem: Transport